O-Antigen nucleotide sugar biosynthesis - Cobetia sp. D5
KEGG pathway cobd00541
Organism: Cobetia sp. D5 (Prokaryotes > Bacteria > other Gammaproteobacteria > Cobetia)
Genes are placed on KEGG's reference pathway by orthology. The organism may not use every step.
Only part of this genome's gene assignments is listed here.
Class: Metabolism > Glycan biosynthesis and metabolism

ADP-LDmanHep biosynthesis, sedoheptulose-7P => ADP-LDmanHep (module M00064, complete in this genome)
1. Sedoheptulose 7-phosphate <=> D-glycero-beta-D-manno-Heptose 7-phosphate (R05645, EC 5.3.1.28). Catalysed by D-sedoheptulose 7-phosphate isomerase: U0O11_03565.
2. D-glycero-beta-D-manno-Heptose 7-phosphate => D-glycero-beta-D-manno-Heptose 1,7-bisphosphate. ATP + D-glycero-beta-D-manno-Heptose 7-phosphate <=> ADP + D-glycero-beta-D-manno-Heptose 1,7-bisphosphate (R05646, EC 2.7.1.167). Catalysed by D-beta-D-heptose 7-phosphate kinase / D-beta-D-heptose 1-phosphate adenosyltransferase: hldE (U0O11_00085).
3. D-glycero-beta-D-manno-Heptose 1,7-bisphosphate => D-glycero-beta-D-manno-Heptose 1-phosphate. D-glycero-beta-D-manno-Heptose 1,7-bisphosphate + H2O <=> D-glycero-beta-D-manno-Heptose 1-phosphate + Orthophosphate (R05647, EC 3.1.3.82). Catalysed by D-glycero-D-manno-heptose 1,7-bisphosphate phosphatase: gmhB (U0O11_00035).
4. D-glycero-beta-D-manno-Heptose 1-phosphate => ADP-D-glycero-beta-D-manno-heptose. ATP + D-glycero-beta-D-manno-Heptose 1-phosphate <=> Diphosphate + ADP-D-glycero-beta-D-manno-heptose (R05644, EC 2.7.7.70). Catalysed by D-beta-D-heptose 7-phosphate kinase / D-beta-D-heptose 1-phosphate adenosyltransferase: hldE.
5. ADP-D-glycero-beta-D-manno-heptose <=> ADP-L-glycero-beta-D-manno-heptose (R05176, EC 5.1.3.20). Catalysed by ADP-L-glycero-D-manno-heptose 6-epimerase: rfaD (U0O11_00050).

dTDP-L-Rha biosynthesis, Glc-1P => dTDP-L-Rha (module M00793, complete in this genome)
1. D-Glucose 1-phosphate => dTDP-glucose. dTTP + D-Glucose 1-phosphate <=> Diphosphate + dTDP-glucose (R02328, EC 2.7.7.24). Catalysed by glucose-1-phosphate thymidylyltransferase: rfbA (U0O11_10695).
2. dTDP-glucose => dTDP-4-oxo-6-deoxy-D-glucose. dTDP-glucose <=> dTDP-4-oxo-6-deoxy-D-glucose + H2O (R06513, EC 4.2.1.46). Catalysed by dTDP-glucose 4,6-dehydratase: rfbB (U0O11_10710).
3. dTDP-4-oxo-6-deoxy-D-glucose <=> dTDP-4-dehydro-beta-L-rhamnose (R06514, EC 5.1.3.13). Catalysed by dTDP-4-dehydrorhamnose 3,5-epimerase: rfbC (U0O11_10690).
4. dTDP-4-dehydro-beta-L-rhamnose => dTDP-L-rhamnose. Reaction R02777.

CMP-KDO biosynthesis, ribulose-5P => CMP-KDO (module M00063, complete in this genome)
1. D-Ribulose 5-phosphate <=> D-Arabinose 5-phosphate. Reaction R01530.
2. D-Arabinose 5-phosphate => 3-Deoxy-D-manno-octulosonate 8-phosphate. 3-Deoxy-D-manno-octulosonate 8-phosphate + Orthophosphate <=> Phosphoenolpyruvate + D-Arabinose 5-phosphate + H2O (R03254, EC 2.5.1.55). Catalysed by 2-dehydro-3-deoxyphosphooctonate aldolase (KDO 8-P synthase): kdsA (U0O11_15490).
3. 3-Deoxy-D-manno-octulosonate 8-phosphate => 3-Deoxy-D-manno-octulosonate. Reaction R03350.
4. 3-Deoxy-D-manno-octulosonate => CMP-3-deoxy-D-manno-octulosonate. CTP + 3-Deoxy-D-manno-octulosonate <=> Diphosphate + CMP-3-deoxy-D-manno-octulosonate (R03351, EC 2.7.7.38). Catalysed by 3-deoxy-manno-octulosonate cytidylyltransferase (CMP-KDO synthetase): kdsB (U0O11_04385).

GDP-DDmanHep biosynthesis, sedoheptulose-7P => GDP-DDmanHep (module M01028, partly present)
1. Sedoheptulose 7-phosphate <=> D-glycero-alpha-D-manno-Heptose 7-phosphate (R09769, EC 5.3.1.28). Catalysed by D-sedoheptulose 7-phosphate isomerase: U0O11_03565.
2. D-glycero-alpha-D-manno-Heptose 7-phosphate => D-glycero-alpha-D-manno-Heptose 1,7-bisphosphate. Reaction R09770.
3. D-glycero-alpha-D-manno-Heptose 1,7-bisphosphate => D-glycero-alpha-D-manno-Heptose 1-phosphate. D-glycero-alpha-D-manno-Heptose 1,7-bisphosphate + H2O <=> D-glycero-alpha-D-manno-Heptose 1-phosphate + Orthophosphate (R09771, EC 3.1.3.83). Catalysed by D-glycero-D-manno-heptose 1,7-bisphosphate phosphatase: gmhB.
4. D-glycero-alpha-D-manno-Heptose 1-phosphate => GDP-D-glycero-alpha-D-manno-heptose. Reaction R09772.

Further reactions
  GDP-mannose => GDP-4-dehydro-6-deoxy-D-mannose. GDP-mannose <=> GDP-4-dehydro-6-deoxy-D-mannose + H2O (R00888, EC 4.2.1.47). Catalysed by GDPmannose 4,6-dehydratase: gmd (U0O11_10895).
  D-Glucose 1-phosphate <=> UDP-glucose. UTP + D-Glucose 1-phosphate <=> Diphosphate + UDP-glucose (R00289, EC 2.7.7.9). Catalysed by UTP--glucose-1-phosphate uridylyltransferase: galU (U0O11_08390).
  N-Acetyl-alpha-D-glucosamine 1-phosphate => UDP-N-acetyl-alpha-D-glucosamine. UTP + N-Acetyl-alpha-D-glucosamine 1-phosphate <=> Diphosphate + UDP-N-acetyl-alpha-D-glucosamine (R00416, EC 2.7.7.23). Catalysed by bifunctional UDP-N-acetylglucosamine pyrophosphorylase / glucosamine-1-phosphate N-acetyltransferase: glmU (U0O11_17390).

Modules complete in this genome
  CMP-KDO biosynthesis, ribulose-5P => CMP-KDO (M00063)
  ADP-LDmanHep biosynthesis, sedoheptulose-7P => ADP-LDmanHep (M00064)
  dTDP-L-Rha biosynthesis, Glc-1P => dTDP-L-Rha (M00793)
